Vibrio_cholerae_O1_biovar_eltor_str._N16961_SEED_model (yw595/SEED): genome-scale metabolic model of Vibrio cholerae O1 biovar El Tor str. N16961
File Opt243277.1.xml in the GitHub repository yw595/SEED.

The model has 1305 reactions, 1260 metabolites and 810 genes. Metabolites by compartment: cytosol 997, extracellular 263.

Subsystems (reactions, genes):
- Reactions with no subsystem: 622, 383
- Exchange and demand reactions: 132, 0
- Purine conversions: 28, 20
- pyrimidine conversions: 27, 17
- Fatty Acid Biosynthesis FASII: 27, 15
- Folate Biosynthesis: 21, 15
- Methionine Biosynthesis: 17, 16
- TCA Cycle: 15, 23
- Branched-Chain Amino Acid Biosynthesis: 14, 13
- KDO2-Lipid A biosynthesis: 14, 13
- Heme and Siroheme Biosynthesis: 13, 11
- De Novo Purine Biosynthesis: 12, 12
- Mevalonate Branch of Isoprenoid Biosynthesis: 11, 9
- NAD and NADP cofactor biosynthesis global: 10, 13
- Histidine Biosynthesis: 9, 7
- Glutamine, Glutamate, Aspartate and Asparagine Biosynthesis: 9, 13
- Tryptophan synthesis: 9, 7
- Formaldehyde assimilation: Ribulose monophosphate pathway: 9, 8
- Coenzyme A Biosynthesis: 9, 8
- Ubiquinone Biosynthesis: 8, 9
- Arginine Biosynthesis: 8, 8
- Pterin biosynthesis: 8, 4
- Riboflavin, FMN and FAD metabolism: 8, 7
- Menaquinone and Phylloquinone Biosynthesis: 8, 9
- n-Phenylalkanoic acid degradation: 8, 8
- Common Pathway For Synthesis of Aromatic Compounds (DAHP synthase to chorismate): 7, 11
- Pyridoxin (Vitamin B6) Biosynthesis: 7, 8
- Glycerol and Glycerol-3-phosphate Uptake and Utilization: 7, 9
- Lysine Biosynthesis DAP Pathway: 7, 7
- Sialic Acid Metabolism: 6, 5
- Arginine and Ornithine Degradation: 6, 6
- Glycolysis and Gluconeogenesis: 6, 8
- Methylcitrate cycle: 6, 5
- Coenzyme B12 biosynthesis: 6, 3
- Pyruvate metabolism I: anaplerotic reactions, PEP: 6, 13
- Cobalamin synthesis: 6, 6
- Deoxyribose and Deoxynucleoside Catabolism: 6, 5
- Pentose phosphate pathway: 5, 5
- Isoleucine degradation: 5, 8
- Inorganic Sulfur Assimilation: 5, 7
- LOS core oligosaccharide biosynthesis: 5, 6
- Thiamin biosynthesis: 5, 4
- Fermentations: Mixed acid: 4, 6
- Pyruvate metabolism II: acetyl-CoA, acetogenesis from pyruvate: 4, 5
- Lactose and Galactose Uptake and Utilization: 4, 5
- Proline Synthesis: 4, 3
- Aromatic amino acid degradation: 4, 4
- Polyamine Metabolism: 4, 5
- Pyruvate Alanine Serine Interconversions: 4, 5
- Biotin biosynthesis: 4, 5
- Histidine Degradation: 4, 4
- L-ascorbate utilization (and related gene clusters): 4, 4
- Threonine and Homoserine Biosynthesis: 4, 7
- MLST: 4, 3
- Threonine degradation: 3, 3
- Acetyl-CoA fermentation to Butyrate: 3, 3
- Butanol Biosynthesis: 3, 5
- Sucrose utilization: 3, 2
- Isoprenoid Biosynthesis: 3, 2
- Serine Biosynthesis: 3, 5
- Mannose Metabolism: 3, 4
- Methylglyoxal Metabolism: 3, 3
- Alanine biosynthesis: 3, 4
- Glycine cleavage system: 3, 7
- Proline, 4-hydroxyproline uptake and utilization: 3, 1
- Glycerolipid and Glycerophospholipid Metabolism in Bacteria: 3, 6
- CMP-N-acetylneuraminate Biosynthesis: 2, 2
- Chitin and N-acetylglucosamine utilization: 2, 4
- Inositol catabolism: 2, 1
- Lysine degradation: 2, 2
- Valine degradation: 2, 3
- Beta-Glucoside Metabolism: 2, 2
- Protection from Reactive Oxygen Species: 2, 4
- Phenylalanine and Tyrosine Branches from Chorismate: 2, 1
- Leucine Degradation and HMG-CoA Metabolism: 2, 2
- Threonine anaerobic catabolism gene cluster: 2, 3
- Glyoxylate bypass: 2, 2
- Sucrose Metabolism: 2, 3
- D-ribose utilization: 2, 2
- Carotenoids: 2, 2
- One-carbon metabolism by tetrahydropterines: 2, 2
- Glutathione synthesis: 2, 2
- Colanic acid biosynthesis: 1, 1
- Methicillin resistance in Staphylococci: 1, 1
- Mannitol Utilization: 1, 1
- D-Tagatose and Galactitol Utilization: 1, 2
- Fructose utilization: 1, 1
- Protein Acetylation and Deacetylation in Bacteria: 1, 1
- Biphenyl Degradation: 1, 1
- Di-Inositol-Phosphate biosynthesis: 1, 1
- Hexitol degradation: 1, 1
- Calvin-Benson cycle: 1, 1
- Pyruvate:ferredoxin oxidoreductase: 1, 1
- Lipid A-Ara4N pathway ( Polymyxin resistance ): 1, 1
- Respiratory dehydrogenases 1: 1, 1
- Murein hydrolase regulation and cell death: 1, 1
- Glu-tRNA(Gln) transamidation: 1, 1
- Glycolate, glyoxylate interconversions: 1, 1
- Chorismate Synthesis: 1, 2
- tRNA modification Archaea Henri: 1, 1
- Siderophore enterobactin biosynthesis and ferric enterbactin transport: 1, 1
- Teichoic and lipoteichoic acids biosynthesis: 1, 1
- Fermentations: Lactate: 1, 1
- N-linked Glycosylation in Bacteria: 1, 2
- Phenylalanine synthesis: 1, 1
- Catechol branch of beta-ketoadipate pathway: 1, 1
- D-gluconate and ketogluconates metabolism: 1, 1
- Serine-glyoxylate cycle: 1, 1
- Trehalose Uptake and Utilization: 1, 1
- Propanediol utilization: 1, 1
- tRNA processing: 1, 7
- Entner-Doudoroff Pathway: 1, 1
- Terminal cytochrome C oxidases: 1, 4
- Glyoxylate Synthesis: 1, 1